Glutamate metabolism in Prevotella nigrescens ATCC 33563
Subsystem of AGORA2 Prevotella nigrescens ATCC 33563, a genome-scale metabolic model of Prevotella nigrescens ATCC 33563, version 2.01. It holds 6 reactions and 6 genes.
Reactions are grouped by the subsystem they have in other AGORA2 strains.

1. glutamate racemase (GLUR), EC 5.1.1.3
   D-Glutamate <-> L-glutamate  (cytoplasm)
   Genes: 997352.4.1311.peg
   MetaNetX MNXR31606

2. Glutamine Synthetase (GLNS), EC 6.3.1.2
   ATP + L-glutamate + Ammonium -> ADP + L-glutamine + H+ + phosphate  (cytoplasm)
   Genes: 997352.4.1715_19.peg
   Rhea 16172; KEGG R00253; MetaNetX MNXR100024

3. L-Glutamate:NADP+ oxidoreductase (transaminating) (GLUOX), EC 1.4.1.13
   2 L-glutamate + NADP+ <-> 2-Oxoglutarate + L-glutamine + H+ + NADPH  (cytoplasm)
   Genes: g.28899.CDS.250 and unknown gene
   MetaNetX MNXR31609

4. glutamate dehydrogenase (NADP) (GLUDy), EC 1.4.1.4
   L-glutamate + H2O + NADP+ <-> 2-Oxoglutarate + H+ + NADPH + Ammonium  (cytoplasm)
   Genes: 997352.4.994_8.peg
   MetaNetX MNXR82980

5. glutamate synthase (NADH2) (GLUSx), EC 1.4.1.13
   2-Oxoglutarate + L-glutamine + H+ + NADH -> 2 L-glutamate + NAD+  (cytoplasm)
   Genes: 997352.4.709_2.peg
   MetaNetX MNXR31608

6. glutamate synthase (NADPH) (GLUSy), EC 1.4.1.13
   2-Oxoglutarate + L-glutamine + H+ + NADPH -> 2 L-glutamate + NADP+  (cytoplasm)
   Genes: 997352.4.peg.709